Reactions with no subsystem in an organism or community that the file does not name
Subsystem of CHCC4895 (Chrats-Melkonian/mi_cheese), a genome-scale metabolic model of an organism or community that the file does not name. It holds 14 reactions and 10 genes.

1. Cystathionine b synthase
   L-Homocysteine + L-Serine => H2O + L Cystathionine  (cytosol)
   Genes: CHCC4895_ID_38_3

2. Cystathionine g lyase
   H2O + L Cystathionine => 2-Oxobutanoate + L-Cysteine + Ammonium  (cytosol)
   Genes: CHCC4895_ID_38_2

3. SCYSSL
   2 Reduced glutathione + S-Sulfo-L-cysteine <=> L-Cysteine + Oxidized glutathione + H+ + Sulfite  (cytosol)

4. O succinylhomoserine lyase  L cysteine
   L-Cysteine + O-Succinyl-L-homoserine => H+ + Succinate + L Cystathionine  (cytosol)
   Genes: CHCC4895_ID_34_28

5. Biomass reaction
   0.000215957 10-Formyltetrahydrofolate + 0.497466 L-Alanine + 0.000215957 S-Adenosyl-L-methionine + 0.286451 L-Arginine + 0.233442 L-Asparagine + 0.233442 L-Aspartate + 52.4155 ATP + 0.00504062 Calcium + 0.00504062 Chloride + 0.000557809 CoA + 9.68419e-05 Co2+ + 0.129292 CTP + 0.000686609 Cu2+ + 0.0886878 L-Cysteine + 0.0253397 DATP + 0.0261638 DCTP + 0.0261638 DGTP + 0.0253397 DTTP + 0.000215957 FAD + 0.00650293 Fe2+ + 0.00756142 Fe3+ + 0.254849 L-Glutamine + 0.254849 L-Glutamate + 0.59329 Glycine + 0.208303 GTP + 47.0666 H2O + 0.0917461 L-Histidine + 0.281354 L-Isoleucine + 0.189029 Potassium + 0.436303 L-Leucine + 0.332324 L-Lysine + 0.148832 L-Methionine + 0.00840103 Magnesium + 0.000215957 5,10-Methylenetetrahydrofolate + 0.000669178 Mn2+ + 9.68419e-05 Menaquinol 8 + 0.00177318 NAD+ + 0.000432883 NADP+ + 0.179414 L-Phenylalanine + 0.214074 L-Proline + 0.000215957 Pyridoxal 5'-phosphate + 0.000215957 Riboflavin + 0.208977 L-Serine + 0.004201 Sulfate + 0.000215957 5,6,7,8-Tetrahydrofolate + 0.000215957 Thiamine diphosphate + 0.245675 L-Threonine + 0.0550478 L-Tryptophan + 0.133541 L-Tyrosine + 0.0968419 Undecaprenyl-diphospho-N-acetylmuramoyl-(N-acetylglucosamine)-L-ala-D-glu-meso-2,6-diaminopimeloyl-D-ala-D-ala + 0.139553 UTP + 0.409798 L-Valine + 0.000330231 Zinc => 52.2462 ADP + 52.2462 H+ + 52.242 Phosphate + 0.749462 Diphosphate  (cytosol)

6. NAD(P)H-flavin oxidoreductase, EC 1.5.1.39
   Reduced FMN + NADP+ => FMN + H+ + NADPH  (cytosol)
   Genes: CHCC4895_ID_12_65

7. Flavodoxin reductase (NADPH), EC 1.19.1.1, 1.19.1.
   H+ + NADPH + Flavodoxin (oxidized) - obsolete => NADP+ + Flavodoxin (reduced) - obsolete  (cytosol)

8. Glutaredoxin reductase, EC 1.8.4.2
   Glutaredoxin (oxidized) + 2 Reduced glutathione => Glutaredoxin (reduced) + Oxidized glutathione  (cytosol)

9. Hydroxymethylglutaryl CoA synthase (ir), EC 2.3.3.10
   Acetoacetyl-CoA + Acetyl-CoA + H2O => CoA + H+ + Hydroxymethylglutaryl CoA C27H39N7O20P3S  (cytosol)
   Genes: CHCC4895_ID_11_99

10. Hydroxymethylglutaryl CoA reductase (ir), EC 1.1.1.34
   2 H+ + 2 NADPH + Hydroxymethylglutaryl CoA C27H39N7O20P3S => CoA + 2 NADP+ + R Mevalonate  (cytosol)
   Genes: CHCC4895_ID_11_100

11. IMP cyclohydrolase, EC 3.5.4.10
   5-Formamido-1-(5-phospho-D-ribosyl)imidazole-4-carboxamide => H2O + IMP  (cytosol)
   Genes: CHCC4895_ID_23_14

12. Acetohydroxy acid isomeroreductase, EC 1.1.1.86
   (S)-2-Acetolactate + H+ + NADPH => (R)-2,3-Dihydroxy-3-methylbutanoate + NADP+  (cytosol)
   Genes: CHCC4895_ID_12_23

13. Nicotinate phosphoribosyltransferase
   Nicotinate D-ribonucleotide + Diphosphate <=> H+ + Nicotinate + 5-Phospho-alpha-D-ribose 1-diphosphate  (cytosol)
   Genes: CHCC4895_ID_26_95

14. Phosphoglycerate mutase, EC 5.4.2.12
   3-Phospho-D-glycerate <=> D-Glycerate 2-phosphate  (cytosol)
   Genes: CHCC4895_ID_10_9